One subsystem of KBase model GCF_000016545.1, a genome-scale metabolic model of Caldicellulosiruptor saccharolyticus DSM 8903: 4 reactions and 4 genes.
The model file names no subsystems; reactions are grouped by the subsystem or pathway that their identifiers have in BiGG, VMH, KEGG or MetaCyc, so a group may be only a fragment of its pathway.

reaction | equation | compartment | EC | gene rule | PMID
L-lysine carboxy-lyase (cadaverine-forming) | L-Lysine + H+ -> CO2 + Cadaverine | cytosol | 4.1.1.18 | CSAC_RS06885 and CSAC_RS03725 | -
6-Amino-2-oxohexanoate cyclation | 2-Oxo-6-aminocaproate -> H2O + H+ + delta1-Piperideine-2-carboxylate | cytosol | - | - | -
L-Lysine 2,3-aminomutase | L-Lysine <-> L-beta-Lysine | cytosol | 5.4.3.2 | CSAC_RS01170 | -
Butanoyl-CoA:(acceptor) 2,3-oxidoreductase | NADH + H+ + Crotonyl-CoA -> NAD + Butyryl-CoA | cytosol | 1.3.1.44, 1.3.8.1 | CSAC_RS09085 | -

Genes: CSAC_RS06885, CSAC_RS03725, CSAC_RS01170, CSAC_RS09085

Subsystem: Lysine degradation